modelSCE_SOD (edkerk/pcSecYeastSpecies): Reactions with no subsystem (part 5 of 128)
Organism: Saccharomyces cerevisiae S288C
21258 reactions and 874 genes.

- 1050 H2O + 525 ATP + 525 GTP + 17 Ala-tRNA(Ala) + 11 Arg-tRNA(Arg) + 12 Asn-tRNA(Asn) + 20 Asp-tRNA(Asp) + 3 Cys-tRNA(Cys) + 11 Gln-tRNA(Gln) + 11 Glu-tRNA(Glu) + 11 Gly-tRNA(Gly) + 3 His-tRNA(His) + 20 Ile-tRNA(Ile) + 17 Leu-tRNA(Leu) + 25 Lys-tRNA(Lys) + 3 Met-tRNA(Met) + 18 Phe-tRNA(Phe) + 15 Pro-tRNA(Pro) + 17 Ser-tRNA(Ser) + 18 Thr-tRNA(Thr) + 4 Trp-tRNA(Trp) + 5 Tyr-tRNA(Tyr) + 21 Val-tRNA(Val) -> 1050 H+ + 1050 phosphate + 525 ADP + 525 GDP + 17 tRNA(Ala) + 11 tRNA(Arg) + 12 tRNA(Asn) + 20 tRNA(Asp) + 3 tRNA(Cys) + 11 tRNA(Gln) + 11 tRNA(Glu) + 11 tRNA(Gly) + 3 tRNA(His) + 20 tRNA(Ile) + 17 tRNA(Leu) + 25 tRNA(Lys) + 3 tRNA(Met) + 18 tRNA(Phe) + 15 tRNA(Pro) + 17 tRNA(Ser) + 18 tRNA(Thr) + 4 tRNA(Trp) + 5 tRNA(Tyr) + 21 tRNA(Val) + YBL064C_peptide in the cytoplasm. r_YBL064C_peptide_translation, no gene assigned.
- 1310 H2O + 655 ATP + 655 GTP + 31 Ala-tRNA(Ala) + 14 Arg-tRNA(Arg) + 16 Asn-tRNA(Asn) + 24 Asp-tRNA(Asp) + 5 Cys-tRNA(Cys) + 10 Gln-tRNA(Gln) + 17 Glu-tRNA(Glu) + 16 Gly-tRNA(Gly) + 10 His-tRNA(His) + 29 Ile-tRNA(Ile) + 32 Leu-tRNA(Leu) + 21 Lys-tRNA(Lys) + 8 Met-tRNA(Met) + 9 Phe-tRNA(Phe) + 12 Pro-tRNA(Pro) + 23 Ser-tRNA(Ser) + 19 Thr-tRNA(Thr) + 7 Tyr-tRNA(Tyr) + 24 Val-tRNA(Val) -> 1310 H+ + 1310 phosphate + 655 ADP + 655 GDP + 31 tRNA(Ala) + 14 tRNA(Arg) + 16 tRNA(Asn) + 24 tRNA(Asp) + 5 tRNA(Cys) + 10 tRNA(Gln) + 17 tRNA(Glu) + 16 tRNA(Gly) + 10 tRNA(His) + 29 tRNA(Ile) + 32 tRNA(Leu) + 21 tRNA(Lys) + 8 tRNA(Met) + 9 tRNA(Phe) + 12 tRNA(Pro) + 23 tRNA(Ser) + 19 tRNA(Thr) + 7 tRNA(Tyr) + 24 tRNA(Val) + YBL068W_peptide in the cytoplasm. r_YBL068W_peptide_translation, no gene assigned.
- YBL068W_peptide -> YBL068W_folding in the cytoplasm. YBL068W folding into c, no gene assigned.
- YKL181W_folding + YBL068W_folding -> r_0916_3_complex in the cytoplasm. r_0916_3_complex_formation, no gene assigned.
- YBL068W_folding + YOL061W_folding -> r_0916_5_complex in the cytoplasm. r_0916_5_complex_formation, no gene assigned.
- YBL068W_folding -> YBL068W_misfolding in the cytoplasm. YBL068W Misfolding, no gene assigned.
- YBL068W_misfolding -> YBL068W_subunit in the cytoplasm. YBL068W Misfolding, no gene assigned.
- 423 H2O + 423 ATP + YBL068W_subunit -> 423 H+ + 423 phosphate + 17 L-glutamate + 8 L-methionine + 31 L-alanine + 10 L-glutamine + 423 ADP + 24 L-aspartate + 16 L-glycine + 14 L-arginine + 16 L-asparagine + 23 L-serine + 5 L-cysteine + 10 L-histidine + 29 L-isoleucine + 12 L-proline + 19 L-threonine + 7 L-tyrosine + 32 L-leucine + 21 L-lysine + 9 L-phenylalanine + 24 L-valine in the cytoplasm. r_YBL068W_subunit_degradation, no gene assigned.
- 4294 H2O + 2147 ATP + 2147 GTP + 56 Ala-tRNA(Ala) + 46 Arg-tRNA(Arg) + 46 Asn-tRNA(Asn) + 78 Asp-tRNA(Asp) + 9 Cys-tRNA(Cys) + 24 Gln-tRNA(Gln) + 79 Glu-tRNA(Glu) + 57 Gly-tRNA(Gly) + 20 His-tRNA(His) + 67 Ile-tRNA(Ile) + 99 Leu-tRNA(Leu) + 93 Lys-tRNA(Lys) + 19 Met-tRNA(Met) + 53 Phe-tRNA(Phe) + 45 Pro-tRNA(Pro) + 71 Ser-tRNA(Ser) + 58 Thr-tRNA(Thr) + 22 Trp-tRNA(Trp) + 47 Tyr-tRNA(Tyr) + 84 Val-tRNA(Val) -> 4294 H+ + 4294 phosphate + 2147 ADP + 2147 GDP + 56 tRNA(Ala) + 46 tRNA(Arg) + 46 tRNA(Asn) + 78 tRNA(Asp) + 9 tRNA(Cys) + 24 tRNA(Gln) + 79 tRNA(Glu) + 57 tRNA(Gly) + 20 tRNA(His) + 67 tRNA(Ile) + 99 tRNA(Leu) + 93 tRNA(Lys) + 19 tRNA(Met) + 53 tRNA(Phe) + 45 tRNA(Pro) + 71 tRNA(Ser) + 58 tRNA(Thr) + 22 tRNA(Trp) + 47 tRNA(Tyr) + 84 tRNA(Val) + YBL076C_peptide in the cytoplasm. r_YBL076C_peptide_translation, no gene assigned.
- YBL076C_peptide -> YBL076C_folding in the cytoplasm. YBL076C folding into c, no gene assigned.
- YBL076C_folding -> r_0665_complex in the cytoplasm. r_0665_complex_formation, no gene assigned.
- YBL076C_folding -> YBL076C_misfolding in the cytoplasm. YBL076C Misfolding, no gene assigned.
- YBL076C_misfolding -> YBL076C_subunit in the cytoplasm. YBL076C Misfolding, no gene assigned.
- 1393 H2O + 1393 ATP + YBL076C_subunit -> 1393 H+ + 1393 phosphate + 79 L-glutamate + 19 L-methionine + 56 L-alanine + 24 L-glutamine + 1393 ADP + 78 L-aspartate + 57 L-glycine + 46 L-arginine + 46 L-asparagine + 71 L-serine + 9 L-cysteine + 20 L-histidine + 67 L-isoleucine + 45 L-proline + 58 L-threonine + 22 L-tryptophan + 47 L-tyrosine + 99 L-leucine + 93 L-lysine + 53 L-phenylalanine + 84 L-valine in the cytoplasm. r_YBL076C_subunit_degradation, no gene assigned.
- 2170 H2O + 1085 ATP + 1085 GTP + 29 Ala-tRNA(Ala) + 25 Arg-tRNA(Arg) + 30 Asn-tRNA(Asn) + 32 Asp-tRNA(Asp) + 3 Cys-tRNA(Cys) + 29 Gln-tRNA(Gln) + 33 Glu-tRNA(Glu) + 24 Gly-tRNA(Gly) + 16 His-tRNA(His) + 41 Ile-tRNA(Ile) + 65 Leu-tRNA(Leu) + 40 Lys-tRNA(Lys) + 13 Met-tRNA(Met) + 22 Phe-tRNA(Phe) + 25 Pro-tRNA(Pro) + 41 Ser-tRNA(Ser) + 28 Thr-tRNA(Thr) + 3 Trp-tRNA(Trp) + 21 Tyr-tRNA(Tyr) + 22 Val-tRNA(Val) -> 2170 H+ + 2170 phosphate + 1085 ADP + 1085 GDP + 29 tRNA(Ala) + 25 tRNA(Arg) + 30 tRNA(Asn) + 32 tRNA(Asp) + 3 tRNA(Cys) + 29 tRNA(Gln) + 33 tRNA(Glu) + 24 tRNA(Gly) + 16 tRNA(His) + 41 tRNA(Ile) + 65 tRNA(Leu) + 40 tRNA(Lys) + 13 tRNA(Met) + 22 tRNA(Phe) + 25 tRNA(Pro) + 41 tRNA(Ser) + 28 tRNA(Thr) + 3 tRNA(Trp) + 21 tRNA(Tyr) + 22 tRNA(Val) + YBL080C_peptide in the cytoplasm. r_YBL080C_peptide_translation, no gene assigned.
- 1838 H2O + 919 ATP + 919 GTP + 32 Ala-tRNA(Ala) + 18 Arg-tRNA(Arg) + 16 Asn-tRNA(Asn) + 14 Asp-tRNA(Asp) + 10 Cys-tRNA(Cys) + 19 Gln-tRNA(Gln) + 13 Glu-tRNA(Glu) + 16 Gly-tRNA(Gly) + 13 His-tRNA(His) + 28 Ile-tRNA(Ile) + 74 Leu-tRNA(Leu) + 20 Lys-tRNA(Lys) + 22 Met-tRNA(Met) + 25 Phe-tRNA(Phe) + 22 Pro-tRNA(Pro) + 31 Ser-tRNA(Ser) + 19 Thr-tRNA(Thr) + 13 Trp-tRNA(Trp) + 22 Tyr-tRNA(Tyr) + 32 Val-tRNA(Val) -> 1838 H+ + 1838 phosphate + 919 ADP + 919 GDP + 32 tRNA(Ala) + 18 tRNA(Arg) + 16 tRNA(Asn) + 14 tRNA(Asp) + 10 tRNA(Cys) + 19 tRNA(Gln) + 13 tRNA(Glu) + 16 tRNA(Gly) + 13 tRNA(His) + 28 tRNA(Ile) + 74 tRNA(Leu) + 20 tRNA(Lys) + 22 tRNA(Met) + 25 tRNA(Phe) + 22 tRNA(Pro) + 31 tRNA(Ser) + 19 tRNA(Thr) + 13 tRNA(Trp) + 22 tRNA(Tyr) + 32 tRNA(Val) + YBL082C_peptide in the cytoplasm. r_YBL082C_peptide_translation, no gene assigned.
- YBL082C_peptide -> YBL082C_translocate_1 in the cytoplasm. YBL082C_Post_translation_PSTA_sec_RAC_complex, no gene assigned.
- H2O + ATP + YBL082C_translocate_1 -> H+ + phosphate + ADP + YBL082C_translocate_2 in the cytoplasm. YBL082C_Post_translation_PSTA_sec_Ssa1_Ydj1_Snl1_complex, no gene assigned.
- YBL082C_translocate_2 -> YBL082C_translocate_3 in the cytoplasm. YBL082C_Post_translation_PSTA_sec_SEC61SEC63C_complex, no gene assigned.
- 1690 H2O + 845 ATP + 845 GTP + 29 Ala-tRNA(Ala) + 21 Arg-tRNA(Arg) + 22 Asn-tRNA(Asn) + 33 Asp-tRNA(Asp) + 4 Cys-tRNA(Cys) + 14 Gln-tRNA(Gln) + 35 Glu-tRNA(Glu) + 31 Gly-tRNA(Gly) + 14 His-tRNA(His) + 22 Ile-tRNA(Ile) + 31 Leu-tRNA(Leu) + 37 Lys-tRNA(Lys) + 11 Met-tRNA(Met) + 12 Phe-tRNA(Phe) + 17 Pro-tRNA(Pro) + 19 Ser-tRNA(Ser) + 24 Thr-tRNA(Thr) + 2 Trp-tRNA(Trp) + 18 Tyr-tRNA(Tyr) + 26 Val-tRNA(Val) -> 1690 H+ + 1690 phosphate + 845 ADP + 845 GDP + 29 tRNA(Ala) + 21 tRNA(Arg) + 22 tRNA(Asn) + 33 tRNA(Asp) + 4 tRNA(Cys) + 14 tRNA(Gln) + 35 tRNA(Glu) + 31 tRNA(Gly) + 14 tRNA(His) + 22 tRNA(Ile) + 31 tRNA(Leu) + 37 tRNA(Lys) + 11 tRNA(Met) + 12 tRNA(Phe) + 17 tRNA(Pro) + 19 tRNA(Ser) + 24 tRNA(Thr) + 2 tRNA(Trp) + 18 tRNA(Tyr) + 26 tRNA(Val) + YBL091C_peptide in the cytoplasm. r_YBL091C_peptide_translation, no gene assigned.
- YBL091C_peptide -> YBL091C_translocate_1 in the cytoplasm. YBL091C_Post_translation_PSTA_sec_RAC_complex, no gene assigned.
- H2O + ATP + YBL091C_translocate_1 -> H+ + phosphate + ADP + YBL091C_translocate_2 in the cytoplasm. YBL091C_Post_translation_PSTA_sec_Ssa1_Ydj1_Snl1_complex, no gene assigned.
- YBL091C_translocate_2 -> YBL091C_translocate_3 in the cytoplasm. YBL091C_Post_translation_PSTA_sec_SEC61SEC63C_complex, no gene assigned.
- 1846 H2O + 923 ATP + 923 GTP + 28 Ala-tRNA(Ala) + 26 Arg-tRNA(Arg) + 17 Asn-tRNA(Asn) + 32 Asp-tRNA(Asp) + 7 Cys-tRNA(Cys) + 12 Gln-tRNA(Gln) + 26 Glu-tRNA(Glu) + 28 Gly-tRNA(Gly) + 13 His-tRNA(His) + 37 Ile-tRNA(Ile) + 48 Leu-tRNA(Leu) + 37 Lys-tRNA(Lys) + 17 Met-tRNA(Met) + 24 Phe-tRNA(Phe) + 15 Pro-tRNA(Pro) + 35 Ser-tRNA(Ser) + 23 Thr-tRNA(Thr) + 3 Trp-tRNA(Trp) + 17 Tyr-tRNA(Tyr) + 16 Val-tRNA(Val) -> 1846 H+ + 1846 phosphate + 923 ADP + 923 GDP + 28 tRNA(Ala) + 26 tRNA(Arg) + 17 tRNA(Asn) + 32 tRNA(Asp) + 7 tRNA(Cys) + 12 tRNA(Gln) + 26 tRNA(Glu) + 28 tRNA(Gly) + 13 tRNA(His) + 37 tRNA(Ile) + 48 tRNA(Leu) + 37 tRNA(Lys) + 17 tRNA(Met) + 24 tRNA(Phe) + 15 tRNA(Pro) + 35 tRNA(Ser) + 23 tRNA(Thr) + 3 tRNA(Trp) + 17 tRNA(Tyr) + 16 tRNA(Val) + YBL098W_peptide in the cytoplasm. r_YBL098W_peptide_translation, no gene assigned.
- 2186 H2O + 1093 ATP + 1093 GTP + 61 Ala-tRNA(Ala) + 35 Arg-tRNA(Arg) + 18 Asn-tRNA(Asn) + 21 Asp-tRNA(Asp) + Cys-tRNA(Cys) + 26 Gln-tRNA(Gln) + 37 Glu-tRNA(Glu) + 47 Gly-tRNA(Gly) + 6 His-tRNA(His) + 30 Ile-tRNA(Ile) + 65 Leu-tRNA(Leu) + 29 Lys-tRNA(Lys) + 4 Met-tRNA(Met) + 15 Phe-tRNA(Phe) + 21 Pro-tRNA(Pro) + 43 Ser-tRNA(Ser) + 27 Thr-tRNA(Thr) + 2 Trp-tRNA(Trp) + 14 Tyr-tRNA(Tyr) + 44 Val-tRNA(Val) -> 2186 H+ + 2186 phosphate + 1093 ADP + 1093 GDP + 61 tRNA(Ala) + 35 tRNA(Arg) + 18 tRNA(Asn) + 21 tRNA(Asp) + tRNA(Cys) + 26 tRNA(Gln) + 37 tRNA(Glu) + 47 tRNA(Gly) + 6 tRNA(His) + 30 tRNA(Ile) + 65 tRNA(Leu) + 29 tRNA(Lys) + 4 tRNA(Met) + 15 tRNA(Phe) + 21 tRNA(Pro) + 43 tRNA(Ser) + 27 tRNA(Thr) + 2 tRNA(Trp) + 14 tRNA(Tyr) + 44 tRNA(Val) + YBL099W_peptide in the cytoplasm. r_YBL099W_peptide_translation, no gene assigned.
- 3126 H2O + 1563 ATP + 1563 GTP + 47 Ala-tRNA(Ala) + 46 Arg-tRNA(Arg) + 42 Asn-tRNA(Asn) + 47 Asp-tRNA(Asp) + 7 Cys-tRNA(Cys) + 21 Gln-tRNA(Gln) + 58 Glu-tRNA(Glu) + 50 Gly-tRNA(Gly) + 18 His-tRNA(His) + 39 Ile-tRNA(Ile) + 74 Leu-tRNA(Leu) + 49 Lys-tRNA(Lys) + 18 Met-tRNA(Met) + 34 Phe-tRNA(Phe) + 39 Pro-tRNA(Pro) + 51 Ser-tRNA(Ser) + 43 Thr-tRNA(Thr) + 12 Trp-tRNA(Trp) + 48 Tyr-tRNA(Tyr) + 38 Val-tRNA(Val) -> 3126 H+ + 3126 phosphate + 1563 ADP + 1563 GDP + 47 tRNA(Ala) + 46 tRNA(Arg) + 42 tRNA(Asn) + 47 tRNA(Asp) + 7 tRNA(Cys) + 21 tRNA(Gln) + 58 tRNA(Glu) + 50 tRNA(Gly) + 18 tRNA(His) + 39 tRNA(Ile) + 74 tRNA(Leu) + 49 tRNA(Lys) + 18 tRNA(Met) + 34 tRNA(Phe) + 39 tRNA(Pro) + 51 tRNA(Ser) + 43 tRNA(Thr) + 12 tRNA(Trp) + 48 tRNA(Tyr) + 38 tRNA(Val) + YBR001C_peptide in the cytoplasm. r_YBR001C_peptide_translation, no gene assigned.
- YBR001C_peptide -> YBR001C_folding in the cytoplasm. YBR001C folding into c, no gene assigned.
- YBR001C_folding -> r_0193_2_complex in the cytoplasm. r_0193_2_complex_formation, no gene assigned.
- YBR001C_folding -> YBR001C_misfolding in the cytoplasm. YBR001C Misfolding, no gene assigned.
- YBR001C_misfolding -> YBR001C_subunit in the cytoplasm. YBR001C Misfolding, no gene assigned.
- 1014 H2O + 1014 ATP + YBR001C_subunit -> 1014 H+ + 1014 phosphate + 58 L-glutamate + 18 L-methionine + 47 L-alanine + 21 L-glutamine + 1014 ADP + 47 L-aspartate + 50 L-glycine + 46 L-arginine + 42 L-asparagine + 51 L-serine + 7 L-cysteine + 18 L-histidine + 39 L-isoleucine + 39 L-proline + 43 L-threonine + 12 L-tryptophan + 48 L-tyrosine + 74 L-leucine + 49 L-lysine + 34 L-phenylalanine + 38 L-valine in the cytoplasm. r_YBR001C_subunit_degradation, no gene assigned.
- 1150 H2O + 575 ATP + 575 GTP + 16 Ala-tRNA(Ala) + 22 Arg-tRNA(Arg) + 10 Asn-tRNA(Asn) + 15 Asp-tRNA(Asp) + 5 Cys-tRNA(Cys) + 3 Gln-tRNA(Gln) + 27 Glu-tRNA(Glu) + 18 Gly-tRNA(Gly) + 7 His-tRNA(His) + 20 Ile-tRNA(Ile) + 30 Leu-tRNA(Leu) + 21 Lys-tRNA(Lys) + 8 Met-tRNA(Met) + 14 Phe-tRNA(Phe) + 8 Pro-tRNA(Pro) + 21 Ser-tRNA(Ser) + 16 Thr-tRNA(Thr) + 4 Trp-tRNA(Trp) + 6 Tyr-tRNA(Tyr) + 16 Val-tRNA(Val) -> 1150 H+ + 1150 phosphate + 575 ADP + 575 GDP + 16 tRNA(Ala) + 22 tRNA(Arg) + 10 tRNA(Asn) + 15 tRNA(Asp) + 5 tRNA(Cys) + 3 tRNA(Gln) + 27 tRNA(Glu) + 18 tRNA(Gly) + 7 tRNA(His) + 20 tRNA(Ile) + 30 tRNA(Leu) + 21 tRNA(Lys) + 8 tRNA(Met) + 14 tRNA(Phe) + 8 tRNA(Pro) + 21 tRNA(Ser) + 16 tRNA(Thr) + 4 tRNA(Trp) + 6 tRNA(Tyr) + 16 tRNA(Val) + YBR002C_peptide in the cytoplasm. r_YBR002C_peptide_translation, no gene assigned.
- YBR002C_peptide -> YBR002C_translocate_1 in the cytoplasm. YBR002C_Post_translation_PSTA_sec_RAC_complex, no gene assigned.
- H2O + ATP + YBR002C_translocate_1 -> H+ + phosphate + ADP + YBR002C_translocate_2 in the cytoplasm. YBR002C_Post_translation_PSTA_sec_Ssa1_Ydj1_Snl1_complex, no gene assigned.
- YBR002C_translocate_2 -> YBR002C_translocate_3 in the cytoplasm. YBR002C_Post_translation_PSTA_sec_SEC61SEC63C_complex, no gene assigned.
- 1898 H2O + 949 ATP + 949 GTP + 35 Ala-tRNA(Ala) + 28 Arg-tRNA(Arg) + 21 Asn-tRNA(Asn) + 27 Asp-tRNA(Asp) + 5 Cys-tRNA(Cys) + 13 Gln-tRNA(Gln) + 28 Glu-tRNA(Glu) + 24 Gly-tRNA(Gly) + 15 His-tRNA(His) + 34 Ile-tRNA(Ile) + 57 Leu-tRNA(Leu) + 34 Lys-tRNA(Lys) + 9 Met-tRNA(Met) + 17 Phe-tRNA(Phe) + 27 Pro-tRNA(Pro) + 43 Ser-tRNA(Ser) + 22 Thr-tRNA(Thr) + 2 Trp-tRNA(Trp) + 8 Tyr-tRNA(Tyr) + 25 Val-tRNA(Val) -> 1898 H+ + 1898 phosphate + 949 ADP + 949 GDP + 35 tRNA(Ala) + 28 tRNA(Arg) + 21 tRNA(Asn) + 27 tRNA(Asp) + 5 tRNA(Cys) + 13 tRNA(Gln) + 28 tRNA(Glu) + 24 tRNA(Gly) + 15 tRNA(His) + 34 tRNA(Ile) + 57 tRNA(Leu) + 34 tRNA(Lys) + 9 tRNA(Met) + 17 tRNA(Phe) + 27 tRNA(Pro) + 43 tRNA(Ser) + 22 tRNA(Thr) + 2 tRNA(Trp) + 8 tRNA(Tyr) + 25 tRNA(Val) + YBR003W_peptide in the cytoplasm. r_YBR003W_peptide_translation, no gene assigned.
- 1738 H2O + 869 ATP + 869 GTP + 22 Ala-tRNA(Ala) + 14 Arg-tRNA(Arg) + 20 Asn-tRNA(Asn) + 9 Asp-tRNA(Asp) + 8 Cys-tRNA(Cys) + 15 Gln-tRNA(Gln) + 10 Glu-tRNA(Glu) + 13 Gly-tRNA(Gly) + 5 His-tRNA(His) + 40 Ile-tRNA(Ile) + 56 Leu-tRNA(Leu) + 25 Lys-tRNA(Lys) + 5 Met-tRNA(Met) + 45 Phe-tRNA(Phe) + 19 Pro-tRNA(Pro) + 44 Ser-tRNA(Ser) + 20 Thr-tRNA(Thr) + 14 Trp-tRNA(Trp) + 27 Tyr-tRNA(Tyr) + 23 Val-tRNA(Val) -> 1738 H+ + 1738 phosphate + 869 ADP + 869 GDP + 22 tRNA(Ala) + 14 tRNA(Arg) + 20 tRNA(Asn) + 9 tRNA(Asp) + 8 tRNA(Cys) + 15 tRNA(Gln) + 10 tRNA(Glu) + 13 tRNA(Gly) + 5 tRNA(His) + 40 tRNA(Ile) + 56 tRNA(Leu) + 25 tRNA(Lys) + 5 tRNA(Met) + 45 tRNA(Phe) + 19 tRNA(Pro) + 44 tRNA(Ser) + 20 tRNA(Thr) + 14 tRNA(Trp) + 27 tRNA(Tyr) + 23 tRNA(Val) + YBR004C_peptide in the cytoplasm. r_YBR004C_peptide_translation, no gene assigned.
- YBR004C_peptide -> YBR004C_translocate_1 in the cytoplasm. YBR004C signal peptide recognition, no gene assigned.
- YBR004C_translocate_1 -> YBR004C_translocate_2 in the cytoplasm. YBR004C signal peptide recognition, no gene assigned.
- 2 H2O + 2 GTP + YBR004C_translocate_2 -> H+ + 2 phosphate + 2 GDP + YBR004C_translocate_3 in the cytoplasm. Biding of YBR004C-SRPC-SRC to the translocator SEC61C SRCPC and SRC dissociation, no gene assigned.
- 2 H2O + 2 GTP + YBR004C_translocate_2 -> H+ + 2 phosphate + 2 GDP + YBR004C_translocate_3 in the cytoplasm. Biding of YBR004C-SRPC-SRC to the translocator SEC61C alternative SRCPC and SRC dissociation, no gene assigned.
- 1994 H2O + 997 ATP + 997 GTP + 42 Ala-tRNA(Ala) + 15 Arg-tRNA(Arg) + 23 Asn-tRNA(Asn) + 19 Asp-tRNA(Asp) + 11 Cys-tRNA(Cys) + 9 Gln-tRNA(Gln) + 36 Glu-tRNA(Glu) + 39 Gly-tRNA(Gly) + 7 His-tRNA(His) + 30 Ile-tRNA(Ile) + 41 Leu-tRNA(Leu) + 37 Lys-tRNA(Lys) + 10 Met-tRNA(Met) + 24 Phe-tRNA(Phe) + 26 Pro-tRNA(Pro) + 33 Ser-tRNA(Ser) + 35 Thr-tRNA(Thr) + 4 Trp-tRNA(Trp) + 17 Tyr-tRNA(Tyr) + 40 Val-tRNA(Val) -> 1994 H+ + 1994 phosphate + 997 ADP + 997 GDP + 42 tRNA(Ala) + 15 tRNA(Arg) + 23 tRNA(Asn) + 19 tRNA(Asp) + 11 tRNA(Cys) + 9 tRNA(Gln) + 36 tRNA(Glu) + 39 tRNA(Gly) + 7 tRNA(His) + 30 tRNA(Ile) + 41 tRNA(Leu) + 37 tRNA(Lys) + 10 tRNA(Met) + 24 tRNA(Phe) + 26 tRNA(Pro) + 33 tRNA(Ser) + 35 tRNA(Thr) + 4 tRNA(Trp) + 17 tRNA(Tyr) + 40 tRNA(Val) + YBR006W_peptide in the cytoplasm. r_YBR006W_peptide_translation, no gene assigned.
- YBR006W_peptide -> YBR006W_folding in the cytoplasm. YBR006W folding into c, no gene assigned.
- YBR006W_folding -> r_1023_complex in the cytoplasm. r_1023_complex_formation, no gene assigned.
- YBR006W_folding -> YBR006W_misfolding in the cytoplasm. YBR006W Misfolding, no gene assigned.
- YBR006W_misfolding -> YBR006W_subunit in the cytoplasm. YBR006W Misfolding, no gene assigned.
- 646 H2O + 646 ATP + YBR006W_subunit -> 646 H+ + 646 phosphate + 36 L-glutamate + 10 L-methionine + 42 L-alanine + 9 L-glutamine + 646 ADP + 19 L-aspartate + 39 L-glycine + 15 L-arginine + 23 L-asparagine + 33 L-serine + 11 L-cysteine + 7 L-histidine + 30 L-isoleucine + 26 L-proline + 35 L-threonine + 4 L-tryptophan + 17 L-tyrosine + 41 L-leucine + 37 L-lysine + 24 L-phenylalanine + 40 L-valine in the cytoplasm. r_YBR006W_subunit_degradation, no gene assigned.
- 1154 H2O + 577 ATP + 577 GTP + 22 Ala-tRNA(Ala) + 6 Arg-tRNA(Arg) + 16 Asn-tRNA(Asn) + 24 Asp-tRNA(Asp) + Cys-tRNA(Cys) + 7 Gln-tRNA(Gln) + 19 Glu-tRNA(Glu) + 16 Gly-tRNA(Gly) + 6 His-tRNA(His) + 27 Ile-tRNA(Ile) + 17 Leu-tRNA(Leu) + 29 Lys-tRNA(Lys) + 4 Met-tRNA(Met) + 11 Phe-tRNA(Phe) + 20 Pro-tRNA(Pro) + 13 Ser-tRNA(Ser) + 19 Thr-tRNA(Thr) + 6 Trp-tRNA(Trp) + 11 Tyr-tRNA(Tyr) + 14 Val-tRNA(Val) -> 1154 H+ + 1154 phosphate + 577 ADP + 577 GDP + 22 tRNA(Ala) + 6 tRNA(Arg) + 16 tRNA(Asn) + 24 tRNA(Asp) + tRNA(Cys) + 7 tRNA(Gln) + 19 tRNA(Glu) + 16 tRNA(Gly) + 6 tRNA(His) + 27 tRNA(Ile) + 17 tRNA(Leu) + 29 tRNA(Lys) + 4 tRNA(Met) + 11 tRNA(Phe) + 20 tRNA(Pro) + 13 tRNA(Ser) + 19 tRNA(Thr) + 6 tRNA(Trp) + 11 tRNA(Tyr) + 14 tRNA(Val) + YBR011C_peptide in the cytoplasm. r_YBR011C_peptide_translation, no gene assigned.
- YBR011C_peptide -> YBR011C_folding in the cytoplasm. YBR011C folding into c, no gene assigned.
- 2 YBR011C_folding -> r_0568_complex in the cytoplasm. r_0568_complex_formation, no gene assigned.
- YBR011C_folding -> YBR011C_misfolding in the cytoplasm. YBR011C Misfolding, no gene assigned.
- YBR011C_misfolding -> YBR011C_subunit in the cytoplasm. YBR011C Misfolding, no gene assigned.
- 373 H2O + 373 ATP + YBR011C_subunit -> 373 H+ + 373 phosphate + 19 L-glutamate + 4 L-methionine + 22 L-alanine + 7 L-glutamine + 373 ADP + 24 L-aspartate + 16 L-glycine + 6 L-arginine + 16 L-asparagine + 13 L-serine + L-cysteine + 6 L-histidine + 27 L-isoleucine + 20 L-proline + 19 L-threonine + 6 L-tryptophan + 11 L-tyrosine + 17 L-leucine + 29 L-lysine + 11 L-phenylalanine + 14 L-valine in the cytoplasm. r_YBR011C_subunit_degradation, no gene assigned.
- 1470 H2O + 735 ATP + 735 GTP + 21 Ala-tRNA(Ala) + 19 Arg-tRNA(Arg) + 23 Asn-tRNA(Asn) + 18 Asp-tRNA(Asp) + 6 Cys-tRNA(Cys) + 19 Gln-tRNA(Gln) + 24 Glu-tRNA(Glu) + 12 Gly-tRNA(Gly) + 13 His-tRNA(His) + 16 Ile-tRNA(Ile) + 38 Leu-tRNA(Leu) + 23 Lys-tRNA(Lys) + 7 Met-tRNA(Met) + 18 Phe-tRNA(Phe) + 23 Pro-tRNA(Pro) + 30 Ser-tRNA(Ser) + 15 Thr-tRNA(Thr) + 7 Trp-tRNA(Trp) + 15 Tyr-tRNA(Tyr) + 20 Val-tRNA(Val) -> 1470 H+ + 1470 phosphate + 735 ADP + 735 GDP + 21 tRNA(Ala) + 19 tRNA(Arg) + 23 tRNA(Asn) + 18 tRNA(Asp) + 6 tRNA(Cys) + 19 tRNA(Gln) + 24 tRNA(Glu) + 12 tRNA(Gly) + 13 tRNA(His) + 16 tRNA(Ile) + 38 tRNA(Leu) + 23 tRNA(Lys) + 7 tRNA(Met) + 18 tRNA(Phe) + 23 tRNA(Pro) + 30 tRNA(Ser) + 15 tRNA(Thr) + 7 tRNA(Trp) + 15 tRNA(Tyr) + 20 tRNA(Val) + YBR018C_peptide in the cytoplasm. r_YBR018C_peptide_translation, no gene assigned.
- YBR018C_peptide -> YBR018C_folding in the cytoplasm. YBR018C folding into c, no gene assigned.
- YBR018C_folding -> r_0459_complex in the cytoplasm. r_0459_complex_formation, no gene assigned.
- YBR018C_folding -> r_1071_fwd_complex in the cytoplasm. r_1071_fwd_complex_formation, no gene assigned.
- YBR018C_folding -> r_1071_rvs_complex in the cytoplasm. r_1071_rvs_complex_formation, no gene assigned.
- YBR018C_folding -> YBR018C_misfolding in the cytoplasm. YBR018C Misfolding, no gene assigned.
- YBR018C_misfolding -> YBR018C_subunit in the cytoplasm. YBR018C Misfolding, no gene assigned.
- 475 H2O + 475 ATP + YBR018C_subunit -> 475 H+ + 475 phosphate + 24 L-glutamate + 7 L-methionine + 21 L-alanine + 19 L-glutamine + 475 ADP + 18 L-aspartate + 12 L-glycine + 19 L-arginine + 23 L-asparagine + 30 L-serine + 6 L-cysteine + 13 L-histidine + 16 L-isoleucine + 23 L-proline + 15 L-threonine + 7 L-tryptophan + 15 L-tyrosine + 38 L-leucine + 23 L-lysine + 18 L-phenylalanine + 20 L-valine in the cytoplasm. r_YBR018C_subunit_degradation, no gene assigned.
- 2802 H2O + 1401 ATP + 1401 GTP + 44 Ala-tRNA(Ala) + 28 Arg-tRNA(Arg) + 48 Asn-tRNA(Asn) + 40 Asp-tRNA(Asp) + 10 Cys-tRNA(Cys) + 21 Gln-tRNA(Gln) + 44 Glu-tRNA(Glu) + 54 Gly-tRNA(Gly) + 14 His-tRNA(His) + 44 Ile-tRNA(Ile) + 57 Leu-tRNA(Leu) + 43 Lys-tRNA(Lys) + 10 Met-tRNA(Met) + 30 Phe-tRNA(Phe) + 31 Pro-tRNA(Pro) + 42 Ser-tRNA(Ser) + 45 Thr-tRNA(Thr) + 6 Trp-tRNA(Trp) + 39 Tyr-tRNA(Tyr) + 50 Val-tRNA(Val) -> 2802 H+ + 2802 phosphate + 1401 ADP + 1401 GDP + 44 tRNA(Ala) + 28 tRNA(Arg) + 48 tRNA(Asn) + 40 tRNA(Asp) + 10 tRNA(Cys) + 21 tRNA(Gln) + 44 tRNA(Glu) + 54 tRNA(Gly) + 14 tRNA(His) + 44 tRNA(Ile) + 57 tRNA(Leu) + 43 tRNA(Lys) + 10 tRNA(Met) + 30 tRNA(Phe) + 31 tRNA(Pro) + 42 tRNA(Ser) + 45 tRNA(Thr) + 6 tRNA(Trp) + 39 tRNA(Tyr) + 50 tRNA(Val) + YBR019C_peptide in the cytoplasm. r_YBR019C_peptide_translation, no gene assigned.
- YBR019C_peptide -> YBR019C_folding in the cytoplasm. YBR019C folding into c, no gene assigned.
- 2 YBR019C_folding -> r_1070_fwd_complex in the cytoplasm. r_1070_fwd_complex_formation, no gene assigned.
- 2 YBR019C_folding -> r_1070_rvs_complex in the cytoplasm. r_1070_rvs_complex_formation, no gene assigned.
- YBR019C_folding -> YBR019C_misfolding in the cytoplasm. YBR019C Misfolding, no gene assigned.
- YBR019C_misfolding -> YBR019C_subunit in the cytoplasm. YBR019C Misfolding, no gene assigned.
- 908 H2O + 908 ATP + YBR019C_subunit -> 908 H+ + 908 phosphate + 44 L-glutamate + 10 L-methionine + 44 L-alanine + 21 L-glutamine + 908 ADP + 40 L-aspartate + 54 L-glycine + 28 L-arginine + 48 L-asparagine + 42 L-serine + 10 L-cysteine + 14 L-histidine + 44 L-isoleucine + 31 L-proline + 45 L-threonine + 6 L-tryptophan + 39 L-tyrosine + 57 L-leucine + 43 L-lysine + 30 L-phenylalanine + 50 L-valine in the cytoplasm. r_YBR019C_subunit_degradation, no gene assigned.
- 2118 H2O + 1059 ATP + 1059 GTP + 47 Ala-tRNA(Ala) + 16 Arg-tRNA(Arg) + 29 Asn-tRNA(Asn) + 24 Asp-tRNA(Asp) + 14 Cys-tRNA(Cys) + 12 Gln-tRNA(Gln) + 34 Glu-tRNA(Glu) + 32 Gly-tRNA(Gly) + 11 His-tRNA(His) + 24 Ile-tRNA(Ile) + 48 Leu-tRNA(Leu) + 38 Lys-tRNA(Lys) + 11 Met-tRNA(Met) + 26 Phe-tRNA(Phe) + 26 Pro-tRNA(Pro) + 45 Ser-tRNA(Ser) + 24 Thr-tRNA(Thr) + 3 Trp-tRNA(Trp) + 20 Tyr-tRNA(Tyr) + 45 Val-tRNA(Val) -> 2118 H+ + 2118 phosphate + 1059 ADP + 1059 GDP + 47 tRNA(Ala) + 16 tRNA(Arg) + 29 tRNA(Asn) + 24 tRNA(Asp) + 14 tRNA(Cys) + 12 tRNA(Gln) + 34 tRNA(Glu) + 32 tRNA(Gly) + 11 tRNA(His) + 24 tRNA(Ile) + 48 tRNA(Leu) + 38 tRNA(Lys) + 11 tRNA(Met) + 26 tRNA(Phe) + 26 tRNA(Pro) + 45 tRNA(Ser) + 24 tRNA(Thr) + 3 tRNA(Trp) + 20 tRNA(Tyr) + 45 tRNA(Val) + YBR020W_peptide in the cytoplasm. r_YBR020W_peptide_translation, no gene assigned.
- YBR020W_peptide -> YBR020W_folding in the cytoplasm. YBR020W folding into c, no gene assigned.
- YBR020W_folding -> r_0458_complex in the cytoplasm. r_0458_complex_formation, no gene assigned.
- YBR020W_folding -> YBR020W_misfolding in the cytoplasm. YBR020W Misfolding, no gene assigned.
- YBR020W_misfolding -> YBR020W_subunit in the cytoplasm. YBR020W Misfolding, no gene assigned.
- 686 H2O + 686 ATP + YBR020W_subunit -> 686 H+ + 686 phosphate + 34 L-glutamate + 11 L-methionine + 47 L-alanine + 12 L-glutamine + 686 ADP + 24 L-aspartate + 32 L-glycine + 16 L-arginine + 29 L-asparagine + 45 L-serine + 14 L-cysteine + 11 L-histidine + 24 L-isoleucine + 26 L-proline + 24 L-threonine + 3 L-tryptophan + 20 L-tyrosine + 48 L-leucine + 38 L-lysine + 26 L-phenylalanine + 45 L-valine in the cytoplasm. r_YBR020W_subunit_degradation, no gene assigned.
- 2538 H2O + 1269 ATP + 1269 GTP + 51 Ala-tRNA(Ala) + 21 Arg-tRNA(Arg) + 29 Asn-tRNA(Asn) + 22 Asp-tRNA(Asp) + 16 Cys-tRNA(Cys) + 15 Gln-tRNA(Gln) + 24 Glu-tRNA(Glu) + 37 Gly-tRNA(Gly) + 11 His-tRNA(His) + 46 Ile-tRNA(Ile) + 54 Leu-tRNA(Leu) + 29 Lys-tRNA(Lys) + 16 Met-tRNA(Met) + 49 Phe-tRNA(Phe) + 26 Pro-tRNA(Pro) + 64 Ser-tRNA(Ser) + 25 Thr-tRNA(Thr) + 22 Trp-tRNA(Trp) + 33 Tyr-tRNA(Tyr) + 44 Val-tRNA(Val) -> 2538 H+ + 2538 phosphate + 1269 ADP + 1269 GDP + 51 tRNA(Ala) + 21 tRNA(Arg) + 29 tRNA(Asn) + 22 tRNA(Asp) + 16 tRNA(Cys) + 15 tRNA(Gln) + 24 tRNA(Glu) + 37 tRNA(Gly) + 11 tRNA(His) + 46 tRNA(Ile) + 54 tRNA(Leu) + 29 tRNA(Lys) + 16 tRNA(Met) + 49 tRNA(Phe) + 26 tRNA(Pro) + 64 tRNA(Ser) + 25 tRNA(Thr) + 22 tRNA(Trp) + 33 tRNA(Tyr) + 44 tRNA(Val) + YBR021W_peptide in the cytoplasm. r_YBR021W_peptide_translation, no gene assigned.
- YBR021W_peptide -> YBR021W_translocate_1 in the cytoplasm. YBR021W_Post_translation_PSTA_sec_RAC_complex, no gene assigned.
- H2O + ATP + YBR021W_translocate_1 -> H+ + phosphate + ADP + YBR021W_translocate_2 in the cytoplasm. YBR021W_Post_translation_PSTA_sec_Ssa1_Ydj1_Snl1_complex, no gene assigned.
- YBR021W_translocate_2 -> YBR021W_translocate_3 in the cytoplasm. YBR021W_Post_translation_PSTA_sec_SEC61SEC63C_complex, no gene assigned.
- 714 H2O + 357 ATP + 357 GTP + 6 Ala-tRNA(Ala) + 5 Arg-tRNA(Arg) + 9 Asn-tRNA(Asn) + 7 Asp-tRNA(Asp) + 6 Cys-tRNA(Cys) + 4 Gln-tRNA(Gln) + 13 Glu-tRNA(Glu) + 16 Gly-tRNA(Gly) + 3 His-tRNA(His) + 13 Ile-tRNA(Ile) + 19 Leu-tRNA(Leu) + 16 Lys-tRNA(Lys) + 4 Met-tRNA(Met) + 6 Phe-tRNA(Phe) + 6 Pro-tRNA(Pro) + 17 Ser-tRNA(Ser) + 8 Thr-tRNA(Thr) + 2 Trp-tRNA(Trp) + 12 Tyr-tRNA(Tyr) + 6 Val-tRNA(Val) -> 714 H+ + 714 phosphate + 357 ADP + 357 GDP + 6 tRNA(Ala) + 5 tRNA(Arg) + 9 tRNA(Asn) + 7 tRNA(Asp) + 6 tRNA(Cys) + 4 tRNA(Gln) + 13 tRNA(Glu) + 16 tRNA(Gly) + 3 tRNA(His) + 13 tRNA(Ile) + 19 tRNA(Leu) + 16 tRNA(Lys) + 4 tRNA(Met) + 6 tRNA(Phe) + 6 tRNA(Pro) + 17 tRNA(Ser) + 8 tRNA(Thr) + 2 tRNA(Trp) + 12 tRNA(Tyr) + 6 tRNA(Val) + YBR022W_peptide in the cytoplasm. r_YBR022W_peptide_translation, no gene assigned.
- YBR022W_peptide -> YBR022W_folding in the cytoplasm. YBR022W folding into c, no gene assigned.
- YBR022W_folding -> r_4157_1_fwd_complex in the cytoplasm. r_4157_1_fwd_complex_formation, no gene assigned.
- YBR022W_folding -> r_4157_1_rvs_complex in the cytoplasm. r_4157_1_rvs_complex_formation, no gene assigned.
- YBR022W_folding -> YBR022W_misfolding in the cytoplasm. YBR022W Misfolding, no gene assigned.
- YBR022W_misfolding -> YBR022W_subunit in the cytoplasm. YBR022W Misfolding, no gene assigned.
- 230 H2O + 230 ATP + YBR022W_subunit -> 230 H+ + 230 phosphate + 13 L-glutamate + 4 L-methionine + 6 L-alanine + 4 L-glutamine + 230 ADP + 7 L-aspartate + 16 L-glycine + 5 L-arginine + 9 L-asparagine + 17 L-serine + 6 L-cysteine + 3 L-histidine + 13 L-isoleucine + 6 L-proline + 8 L-threonine + 2 L-tryptophan + 12 L-tyrosine + 19 L-leucine + 16 L-lysine + 6 L-phenylalanine + 6 L-valine in the cytoplasm. r_YBR022W_subunit_degradation, no gene assigned.
- 4666 H2O + 2333 ATP + 2333 GTP + 59 Ala-tRNA(Ala) + 46 Arg-tRNA(Arg) + 59 Asn-tRNA(Asn) + 84 Asp-tRNA(Asp) + 22 Cys-tRNA(Cys) + 35 Gln-tRNA(Gln) + 54 Glu-tRNA(Glu) + 62 Gly-tRNA(Gly) + 23 His-tRNA(His) + 73 Ile-tRNA(Ile) + 102 Leu-tRNA(Leu) + 83 Lys-tRNA(Lys) + 31 Met-tRNA(Met) + 56 Phe-tRNA(Phe) + 55 Pro-tRNA(Pro) + 105 Ser-tRNA(Ser) + 73 Thr-tRNA(Thr) + 23 Trp-tRNA(Trp) + 41 Tyr-tRNA(Tyr) + 80 Val-tRNA(Val) -> 4666 H+ + 4666 phosphate + 2333 ADP + 2333 GDP + 59 tRNA(Ala) + 46 tRNA(Arg) + 59 tRNA(Asn) + 84 tRNA(Asp) + 22 tRNA(Cys) + 35 tRNA(Gln) + 54 tRNA(Glu) + 62 tRNA(Gly) + 23 tRNA(His) + 73 tRNA(Ile) + 102 tRNA(Leu) + 83 tRNA(Lys) + 31 tRNA(Met) + 56 tRNA(Phe) + 55 tRNA(Pro) + 105 tRNA(Ser) + 73 tRNA(Thr) + 23 tRNA(Trp) + 41 tRNA(Tyr) + 80 tRNA(Val) + YBR023C_peptide in the cytoplasm. r_YBR023C_peptide_translation, no gene assigned.
- YBR023C_peptide -> YBR023C_translocate_1 in the cytoplasm. YBR023C_Post_translation_PSTA_sec_RAC_complex, no gene assigned.
- H2O + ATP + YBR023C_translocate_1 -> H+ + phosphate + ADP + YBR023C_translocate_2 in the cytoplasm. YBR023C_Post_translation_PSTA_sec_Ssa1_Ydj1_Snl1_complex, no gene assigned.
- YBR023C_translocate_2 -> YBR023C_translocate_3 in the cytoplasm. YBR023C_Post_translation_PSTA_sec_SEC61SEC63C_complex, no gene assigned.
- 1526 H2O + 763 ATP + 763 GTP + 19 Ala-tRNA(Ala) + 10 Arg-tRNA(Arg) + 24 Asn-tRNA(Asn) + 21 Asp-tRNA(Asp) + 2 Cys-tRNA(Cys) + 14 Gln-tRNA(Gln) + 19 Glu-tRNA(Glu) + 24 Gly-tRNA(Gly) + 5 His-tRNA(His) + 25 Ile-tRNA(Ile) + 32 Leu-tRNA(Leu) + 37 Lys-tRNA(Lys) + 7 Met-tRNA(Met) + 11 Phe-tRNA(Phe) + 14 Pro-tRNA(Pro) + 41 Ser-tRNA(Ser) + 28 Thr-tRNA(Thr) + 6 Trp-tRNA(Trp) + 13 Tyr-tRNA(Tyr) + 29 Val-tRNA(Val) -> 1526 H+ + 1526 phosphate + 763 ADP + 763 GDP + 19 tRNA(Ala) + 10 tRNA(Arg) + 24 tRNA(Asn) + 21 tRNA(Asp) + 2 tRNA(Cys) + 14 tRNA(Gln) + 19 tRNA(Glu) + 24 tRNA(Gly) + 5 tRNA(His) + 25 tRNA(Ile) + 32 tRNA(Leu) + 37 tRNA(Lys) + 7 tRNA(Met) + 11 tRNA(Phe) + 14 tRNA(Pro) + 41 tRNA(Ser) + 28 tRNA(Thr) + 6 tRNA(Trp) + 13 tRNA(Tyr) + 29 tRNA(Val) + YBR026C_peptide in the cytoplasm. r_YBR026C_peptide_translation, no gene assigned.
- 1834 H2O + 917 ATP + 917 GTP + 24 Ala-tRNA(Ala) + 10 Arg-tRNA(Arg) + 20 Asn-tRNA(Asn) + 15 Asp-tRNA(Asp) + 12 Cys-tRNA(Cys) + 9 Gln-tRNA(Gln) + 19 Glu-tRNA(Glu) + 24 Gly-tRNA(Gly) + 12 His-tRNA(His) + 40 Ile-tRNA(Ile) + 54 Leu-tRNA(Leu) + 33 Lys-tRNA(Lys) + 8 Met-tRNA(Met) + 45 Phe-tRNA(Phe) + 16 Pro-tRNA(Pro) + 30 Ser-tRNA(Ser) + 38 Thr-tRNA(Thr) + 5 Trp-tRNA(Trp) + 15 Tyr-tRNA(Tyr) + 29 Val-tRNA(Val) -> 1834 H+ + 1834 phosphate + 917 ADP + 917 GDP + 24 tRNA(Ala) + 10 tRNA(Arg) + 20 tRNA(Asn) + 15 tRNA(Asp) + 12 tRNA(Cys) + 9 tRNA(Gln) + 19 tRNA(Glu) + 24 tRNA(Gly) + 12 tRNA(His) + 40 tRNA(Ile) + 54 tRNA(Leu) + 33 tRNA(Lys) + 8 tRNA(Met) + 45 tRNA(Phe) + 16 tRNA(Pro) + 30 tRNA(Ser) + 38 tRNA(Thr) + 5 tRNA(Trp) + 15 tRNA(Tyr) + 29 tRNA(Val) + YBR029C_peptide in the cytoplasm. r_YBR029C_peptide_translation, no gene assigned.
- YBR029C_peptide -> YBR029C_translocate_1 in the cytoplasm. YBR029C_Post_translation_PSTA_sec_RAC_complex, no gene assigned.
- H2O + ATP + YBR029C_translocate_1 -> H+ + phosphate + ADP + YBR029C_translocate_2 in the cytoplasm. YBR029C_Post_translation_PSTA_sec_Ssa1_Ydj1_Snl1_complex, no gene assigned.
- YBR029C_translocate_2 -> YBR029C_translocate_3 in the cytoplasm. YBR029C_Post_translation_PSTA_sec_SEC61SEC63C_complex, no gene assigned.
- 1398 H2O + 699 ATP + 699 GTP + 14 Ala-tRNA(Ala) + 10 Arg-tRNA(Arg) + 18 Asn-tRNA(Asn) + 29 Asp-tRNA(Asp) + 3 Cys-tRNA(Cys) + 7 Gln-tRNA(Gln) + 24 Glu-tRNA(Glu) + 21 Gly-tRNA(Gly) + 12 His-tRNA(His) + 25 Ile-tRNA(Ile) + 30 Leu-tRNA(Leu) + 28 Lys-tRNA(Lys) + 11 Met-tRNA(Met) + 18 Phe-tRNA(Phe) + 13 Pro-tRNA(Pro) + 25 Ser-tRNA(Ser) + 19 Thr-tRNA(Thr) + 4 Trp-tRNA(Trp) + 16 Tyr-tRNA(Tyr) + 22 Val-tRNA(Val) -> 1398 H+ + 1398 phosphate + 699 ADP + 699 GDP + 14 tRNA(Ala) + 10 tRNA(Arg) + 18 tRNA(Asn) + 29 tRNA(Asp) + 3 tRNA(Cys) + 7 tRNA(Gln) + 24 tRNA(Glu) + 21 tRNA(Gly) + 12 tRNA(His) + 25 tRNA(Ile) + 30 tRNA(Leu) + 28 tRNA(Lys) + 11 tRNA(Met) + 18 tRNA(Phe) + 13 tRNA(Pro) + 25 tRNA(Ser) + 19 tRNA(Thr) + 4 tRNA(Trp) + 16 tRNA(Tyr) + 22 tRNA(Val) + YBR034C_peptide in the cytoplasm. r_YBR034C_peptide_translation, no gene assigned.
- 918 H2O + 459 ATP + 459 GTP + 13 Ala-tRNA(Ala) + 21 Arg-tRNA(Arg) + 9 Asn-tRNA(Asn) + 15 Asp-tRNA(Asp) + Cys-tRNA(Cys) + 9 Gln-tRNA(Gln) + 22 Glu-tRNA(Glu) + 9 Gly-tRNA(Gly) + 4 His-tRNA(His) + 14 Ile-tRNA(Ile) + 15 Leu-tRNA(Leu) + 16 Lys-tRNA(Lys) + 2 Met-tRNA(Met) + 13 Phe-tRNA(Phe) + 14 Pro-tRNA(Pro) + 12 Ser-tRNA(Ser) + 17 Thr-tRNA(Thr) + 7 Trp-tRNA(Trp) + 6 Tyr-tRNA(Tyr) + 10 Val-tRNA(Val) -> 918 H+ + 918 phosphate + 459 ADP + 459 GDP + 13 tRNA(Ala) + 21 tRNA(Arg) + 9 tRNA(Asn) + 15 tRNA(Asp) + tRNA(Cys) + 9 tRNA(Gln) + 22 tRNA(Glu) + 9 tRNA(Gly) + 4 tRNA(His) + 14 tRNA(Ile) + 15 tRNA(Leu) + 16 tRNA(Lys) + 2 tRNA(Met) + 13 tRNA(Phe) + 14 tRNA(Pro) + 12 tRNA(Ser) + 17 tRNA(Thr) + 7 tRNA(Trp) + 6 tRNA(Tyr) + 10 tRNA(Val) + YBR035C_peptide in the cytoplasm. r_YBR035C_peptide_translation, no gene assigned.
- 1646 H2O + 823 ATP + 823 GTP + 24 Ala-tRNA(Ala) + 11 Arg-tRNA(Arg) + 25 Asn-tRNA(Asn) + 14 Asp-tRNA(Asp) + 7 Cys-tRNA(Cys) + 11 Gln-tRNA(Gln) + 15 Glu-tRNA(Glu) + 24 Gly-tRNA(Gly) + 4 His-tRNA(His) + 36 Ile-tRNA(Ile) + 49 Leu-tRNA(Leu) + 18 Lys-tRNA(Lys) + 16 Met-tRNA(Met) + 23 Phe-tRNA(Phe) + 17 Pro-tRNA(Pro) + 41 Ser-tRNA(Ser) + 26 Thr-tRNA(Thr) + 8 Trp-tRNA(Trp) + 12 Tyr-tRNA(Tyr) + 30 Val-tRNA(Val) -> 1646 H+ + 1646 phosphate + 823 ADP + 823 GDP + 24 tRNA(Ala) + 11 tRNA(Arg) + 25 tRNA(Asn) + 14 tRNA(Asp) + 7 tRNA(Cys) + 11 tRNA(Gln) + 15 tRNA(Glu) + 24 tRNA(Gly) + 4 tRNA(His) + 36 tRNA(Ile) + 49 tRNA(Leu) + 18 tRNA(Lys) + 16 tRNA(Met) + 23 tRNA(Phe) + 17 tRNA(Pro) + 41 tRNA(Ser) + 26 tRNA(Thr) + 8 tRNA(Trp) + 12 tRNA(Tyr) + 30 tRNA(Val) + YBR036C_peptide in the cytoplasm. r_YBR036C_peptide_translation, no gene assigned.
- YBR036C_peptide -> YBR036C_translocate_1 in the cytoplasm. YBR036C signal peptide recognition, no gene assigned.
- YBR036C_translocate_1 -> YBR036C_translocate_2 in the cytoplasm. YBR036C signal peptide recognition, no gene assigned.
- 2 H2O + 2 GTP + YBR036C_translocate_2 -> H+ + 2 phosphate + 2 GDP + YBR036C_translocate_3 in the cytoplasm. Biding of YBR036C-SRPC-SRC to the translocator SEC61C SRCPC and SRC dissociation, no gene assigned.
- 2 H2O + 2 GTP + YBR036C_translocate_2 -> H+ + 2 phosphate + 2 GDP + YBR036C_translocate_3 in the cytoplasm. Biding of YBR036C-SRPC-SRC to the translocator SEC61C alternative SRCPC and SRC dissociation, no gene assigned.
- 3858 H2O + 1929 ATP + 1929 GTP + 66 Ala-tRNA(Ala) + 49 Arg-tRNA(Arg) + 50 Asn-tRNA(Asn) + 48 Asp-tRNA(Asp) + 12 Cys-tRNA(Cys) + 36 Gln-tRNA(Gln) + 50 Glu-tRNA(Glu) + 45 Gly-tRNA(Gly) + 21 His-tRNA(His) + 53 Ile-tRNA(Ile) + 89 Leu-tRNA(Leu) + 61 Lys-tRNA(Lys) + 25 Met-tRNA(Met) + 57 Phe-tRNA(Phe) + 43 Pro-tRNA(Pro) + 89 Ser-tRNA(Ser) + 50 Thr-tRNA(Thr) + 17 Trp-tRNA(Trp) + 43 Tyr-tRNA(Tyr) + 60 Val-tRNA(Val) -> 3858 H+ + 3858 phosphate + 1929 ADP + 1929 GDP + 66 tRNA(Ala) + 49 tRNA(Arg) + 50 tRNA(Asn) + 48 tRNA(Asp) + 12 tRNA(Cys) + 36 tRNA(Gln) + 50 tRNA(Glu) + 45 tRNA(Gly) + 21 tRNA(His) + 53 tRNA(Ile) + 89 tRNA(Leu) + 61 tRNA(Lys) + 25 tRNA(Met) + 57 tRNA(Phe) + 43 tRNA(Pro) + 89 tRNA(Ser) + 50 tRNA(Thr) + 17 tRNA(Trp) + 43 tRNA(Tyr) + 60 tRNA(Val) + YBR038W_peptide in the cytoplasm. r_YBR038W_peptide_translation, no gene assigned.
- YBR038W_peptide -> YBR038W_translocate_1 in the cytoplasm. YBR038W_Post_translation_PSTA_sec_RAC_complex, no gene assigned.
- H2O + ATP + YBR038W_translocate_1 -> H+ + phosphate + ADP + YBR038W_translocate_2 in the cytoplasm. YBR038W_Post_translation_PSTA_sec_Ssa1_Ydj1_Snl1_complex, no gene assigned.
- YBR038W_translocate_2 -> YBR038W_translocate_3 in the cytoplasm. YBR038W_Post_translation_PSTA_sec_SEC61SEC63C_complex, no gene assigned.
- 1250 H2O + 625 ATP + 625 GTP + 32 Ala-tRNA(Ala) + 14 Arg-tRNA(Arg) + 21 Asn-tRNA(Asn) + 15 Asp-tRNA(Asp) + 2 Cys-tRNA(Cys) + 11 Gln-tRNA(Gln) + 18 Glu-tRNA(Glu) + 13 Gly-tRNA(Gly) + 4 His-tRNA(His) + 28 Ile-tRNA(Ile) + 24 Leu-tRNA(Leu) + 28 Lys-tRNA(Lys) + 12 Met-tRNA(Met) + 8 Phe-tRNA(Phe) + 11 Pro-tRNA(Pro) + 25 Ser-tRNA(Ser) + 22 Thr-tRNA(Thr) + 9 Tyr-tRNA(Tyr) + 15 Val-tRNA(Val) -> 1250 H+ + 1250 phosphate + 625 ADP + 625 GDP + 32 tRNA(Ala) + 14 tRNA(Arg) + 21 tRNA(Asn) + 15 tRNA(Asp) + 2 tRNA(Cys) + 11 tRNA(Gln) + 18 tRNA(Glu) + 13 tRNA(Gly) + 4 tRNA(His) + 28 tRNA(Ile) + 24 tRNA(Leu) + 28 tRNA(Lys) + 12 tRNA(Met) + 8 tRNA(Phe) + 11 tRNA(Pro) + 25 tRNA(Ser) + 22 tRNA(Thr) + 9 tRNA(Tyr) + 15 tRNA(Val) + YBR039W_peptide in the cytoplasm. r_YBR039W_peptide_translation, no gene assigned.
- 2682 H2O + 1341 ATP + 1341 GTP + 38 Ala-tRNA(Ala) + 30 Arg-tRNA(Arg) + 30 Asn-tRNA(Asn) + 36 Asp-tRNA(Asp) + 9 Cys-tRNA(Cys) + 27 Gln-tRNA(Gln) + 35 Glu-tRNA(Glu) + 38 Gly-tRNA(Gly) + 15 His-tRNA(His) + 44 Ile-tRNA(Ile) + 69 Leu-tRNA(Leu) + 47 Lys-tRNA(Lys) + 15 Met-tRNA(Met) + 42 Phe-tRNA(Phe) + 27 Pro-tRNA(Pro) + 38 Ser-tRNA(Ser) + 41 Thr-tRNA(Thr) + 13 Trp-tRNA(Trp) + 34 Tyr-tRNA(Tyr) + 42 Val-tRNA(Val) -> 2682 H+ + 2682 phosphate + 1341 ADP + 1341 GDP + 38 tRNA(Ala) + 30 tRNA(Arg) + 30 tRNA(Asn) + 36 tRNA(Asp) + 9 tRNA(Cys) + 27 tRNA(Gln) + 35 tRNA(Glu) + 38 tRNA(Gly) + 15 tRNA(His) + 44 tRNA(Ile) + 69 tRNA(Leu) + 47 tRNA(Lys) + 15 tRNA(Met) + 42 tRNA(Phe) + 27 tRNA(Pro) + 38 tRNA(Ser) + 41 tRNA(Thr) + 13 tRNA(Trp) + 34 tRNA(Tyr) + 42 tRNA(Val) + YBR041W_peptide in the cytoplasm. r_YBR041W_peptide_translation, no gene assigned.
- YBR041W_peptide -> YBR041W_translocate_1 in the cytoplasm. YBR041W signal peptide recognition, no gene assigned.
- YBR041W_translocate_1 -> YBR041W_translocate_2 in the cytoplasm. YBR041W signal peptide recognition, no gene assigned.
- 2 H2O + 2 GTP + YBR041W_translocate_2 -> H+ + 2 phosphate + 2 GDP + YBR041W_translocate_3 in the cytoplasm. Biding of YBR041W-SRPC-SRC to the translocator SEC61C SRCPC and SRC dissociation, no gene assigned.
- 2 H2O + 2 GTP + YBR041W_translocate_2 -> H+ + 2 phosphate + 2 GDP + YBR041W_translocate_3 in the cytoplasm. Biding of YBR041W-SRPC-SRC to the translocator SEC61C alternative SRCPC and SRC dissociation, no gene assigned.
- 1594 H2O + 797 ATP + 797 GTP + 18 Ala-tRNA(Ala) + 15 Arg-tRNA(Arg) + 18 Asn-tRNA(Asn) + 15 Asp-tRNA(Asp) + 4 Cys-tRNA(Cys) + 10 Gln-tRNA(Gln) + 21 Glu-tRNA(Glu) + 21 Gly-tRNA(Gly) + 9 His-tRNA(His) + 40 Ile-tRNA(Ile) + 49 Leu-tRNA(Leu) + 35 Lys-tRNA(Lys) + 5 Met-tRNA(Met) + 20 Phe-tRNA(Phe) + 16 Pro-tRNA(Pro) + 34 Ser-tRNA(Ser) + 20 Thr-tRNA(Thr) + 9 Trp-tRNA(Trp) + 18 Tyr-tRNA(Tyr) + 21 Val-tRNA(Val) -> 1594 H+ + 1594 phosphate + 797 ADP + 797 GDP + 18 tRNA(Ala) + 15 tRNA(Arg) + 18 tRNA(Asn) + 15 tRNA(Asp) + 4 tRNA(Cys) + 10 tRNA(Gln) + 21 tRNA(Glu) + 21 tRNA(Gly) + 9 tRNA(His) + 40 tRNA(Ile) + 49 tRNA(Leu) + 35 tRNA(Lys) + 5 tRNA(Met) + 20 tRNA(Phe) + 16 tRNA(Pro) + 34 tRNA(Ser) + 20 tRNA(Thr) + 9 tRNA(Trp) + 18 tRNA(Tyr) + 21 tRNA(Val) + YBR042C_peptide in the cytoplasm. r_YBR042C_peptide_translation, no gene assigned.